A KEGG organism pathway
Organism: Yersinia pseudotuberculosis 1 (Prokaryotes > Bacteria > Enterobacteria > Yersinia)
The steps and any description are KEGG's general ones. This genome's genes are matched to them by orthology.

[Reactions]
- 2,5-Dichloro-carboxymethylenebut-2-en-4-olide => 2,5-Dichloro-4-oxohex-2-enedioate. 2,5-Dichloro-carboxymethylenebut-2-en-4-olide + H2O <=> 2,5-Dichloro-4-oxohex-2-enedioate (R06835, EC 3.1.1.45). Catalysed by carboxymethylenebutenolidase: BZ23_3877.
- cis-2-Chloro-4-carboxymethylenebut-2-en-1,4-olide => 2-Chloromaleylacetate. cis-2-Chloro-4-carboxymethylenebut-2-en-1,4-olide + H2O <=> 2-Chloromaleylacetate (R05511, EC 3.1.1.45). Catalysed by carboxymethylenebutenolidase: BZ23_3877.
- trans-4-Carboxymethylenebut-2-en-4-olide => 2-Maleylacetate. trans-4-Carboxymethylenebut-2-en-4-olide + H2O <=> 2-Maleylacetate (R06838, EC 3.1.1.45). Catalysed by carboxymethylenebutenolidase: BZ23_3877.
- cis-4-Carboxymethylenebut-2-en-4-olide => 2-Maleylacetate. cis-4-Carboxymethylenebut-2-en-4-olide + H2O <=> 2-Maleylacetate (R03893, EC 3.1.1.45). Catalysed by carboxymethylenebutenolidase: BZ23_3877.
- Protoanemonin => cis-Acetylacrylate. Protoanemonin + H2O <=> cis-Acetylacrylate (R05510, EC 3.1.1.45). Catalysed by carboxymethylenebutenolidase: BZ23_3877.
- 2,3,5-Trichlorodienelactone => 2,3,5-Trichloromaleylacetate. 2,3,5-Trichlorodienelactone + H2O <=> 2,3,5-Trichloromaleylacetate (R09136, EC 3.1.1.45). Catalysed by carboxymethylenebutenolidase: BZ23_3877.

The pathway described above: Chlorocyclohexane and chlorobenzene degradation - Yersinia pseudotuberculosis 1
KEGG pathway ypc00361
Class: Metabolism > Xenobiotics biodegradation and metabolism
